One subsystem of SRR9220435.asm1 (Gibbons-Lab/2021_microbiome_course_data), a genome-scale metabolic model of an organism or community that the file does not name: 7 reactions and 1 gene.
The model file names no subsystems; reactions are grouped by the subsystem or pathway that their identifiers have in BiGG, VMH, KEGG or MetaCyc, so a group may be only a fragment of its pathway.

1. Levulinate CoA ligase
   4 Oxopentanoate + ATP + CoA -> 4 Oxopentanoyl CoA + AMP + Diphosphate  (cytosol)

2. 4 Oxopentanoyl CoA 4 dehydrogenase (NAD)
   4 Oxopentanoyl CoA + H+ + NADH -> 4 Hydroxypentanoyl CoA + NAD+  (cytosol)
   Genes: k141_25_188

3. 4 Hydroxypentanoyl CoA kinase
   4 Hydroxypentanoyl CoA + ATP -> 4 Phosphooxypentanoyl CoA + ADP + H+  (cytosol)

4. 4 (Phosphooxy pentanoyl CoA mutase
   4 Phosphooxypentanoyl CoA -> 3 Pentenoyl CoA + Phosphate  (cytosol)

5. 4 (Phosphooxy pentanoyl CoA mutase
   3 Pentenoyl CoA <-> 2 Pentenoyl CoA  (cytosol)

6. 4 (Phosphooxy pentanoyl CoA mutase
   2 Pentenoyl CoA + H2O -> 3-Hydroxypentoyl-CoA  (cytosol)

7. 4 Oxopentanoyl CoA 4 dehydrogenase (NADP)
   4 Oxopentanoyl CoA + H+ + NADPH -> 4 Hydroxypentanoyl CoA + NADP+  (cytosol)
   Genes: k141_25_188

Subsystem: Alternate Carbon, Levulinate Metabolism